Drug metabolism in Homo sapiens (part 4 of 4)
Subsystem of blankName (saracardoso/Metabolic_Models), a genome-scale metabolic model of Homo sapiens. It holds 572 reactions and 55 genes.

425. exit of cerivastatin-M24 into hepatic vein
   cerivastatin-M24 [cytosol] -> cerivastatin-M24 [extracellular]
   Evidence: PMID 10976657 Closed in the default model.

426. exit of cerivastatin-M1 into hepatic vein
   cerivastatin-M1 [cytosol] -> cerivastatin-M1 [extracellular]
   Evidence: PMID 10976657 Closed in the default model.

427. demethylation of cerivastatin-M23 to M24 in hepatocytes, EC 1.14.14.1, 1.14.13.-
   2 H+ + NADPH + O2 + SAH + cerivastatin-M23 -> H2O2 + NADP+ + SAM + cerivastatin-M24  (endoplasmic reticulum)
   Genes: CYP2C8 or CYP3A4
   Evidence: PMID 10976657, 12433802, 9172950, 10976657, 20739906, 9804052, 11129127 Closed in the default model.

428. cerivastatin uptake by hepatocytes by active transport
   ATP [cytosol] + H2O [cytosol] + cerivastatin [extracellular] -> ADP [cytosol] + H+ [cytosol] + Pi [cytosol] + cerivastatin [cytosol]
   Evidence: PMID 10976657 Closed in the default model.

429. efflux of cerivastatin by P-gp or BCRP from the enterocytes into lumen, EC 3.6.3.44
   ATP [cytosol] + H2O [cytosol] + cerivastatin [cytosol] -> ADP [cytosol] + H+ [cytosol] + Pi [cytosol] + cerivastatin [extracellular]
   Genes: ABCB1 or ABCG2
   Evidence: PMID 20103563 Closed in the default model.

430. cerivastatin uptake by enterocytes
   cerivastatin [extracellular] -> cerivastatin [cytosol]
   Evidence: PMID 10976657 Closed in the default model.

431. CRVSitr
   cerivastatin [cytosol] -> cerivastatin [endoplasmic reticulum] Closed in the default model.

432. demethylation of cerivastatin to M1 in hepatocytes, EC 1.14.14.1, 1.14.13.-
   2 H+ + NADPH + O2 + SAH + cerivastatin -> H2O2 + NADP+ + SAM + cerivastatin-M1  (endoplasmic reticulum)
   Genes: CYP2C8 or CYP3A4
   Evidence: PMID 12433802, 9172950, 10976657, 20739906, 9804052, 11129127 Closed in the default model.

433. glucuronidation of cerivastatin-M1, EC 2.4.1.17
   UDP-glucuronate + cerivastatin-M1 -> H+ + UDP + cerivastatin-M1-glucuronide  (endoplasmic reticulum)
   Genes: UGT1A1 or UGT1A3
   Evidence: PMID 9172950, 11950779, 15801541 Closed in the default model.

434. beta-glucuronidase of cerivastatin-M1-glucuronide to M1 form, EC 3.2.1.31
   H2O + cerivastatin-M1-glucuronide -> glucuronate + cerivastatin-M1  (endoplasmic reticulum)
   Genes: GUSB
   Evidence: PMID 9172950, 11950779, 15801541 Closed in the default model.

435. spontaneous conversion of glucuronide to cerivastatin-M22 in hepatocytes
   SAM + cerivastatin-M1-glucuronide -> glucuronate + H+ + SAH + cerivastatin-M22  (endoplasmic reticulum)
   Evidence: PMID 9172950, 11950779, 15801541 Closed in the default model.

436. CRVSM22itr
   cerivastatin-M22 [endoplasmic reticulum] -> cerivastatin-M22 [cytosol] Closed in the default model.

437. de-lactonization of cerivastatin-M22 to cerivastatin-M1 in hepatocytes
   H+ + H2O + SAH + cerivastatin-M22 -> SAM + cerivastatin-M1  (cytosol)
   Evidence: PMID 9172950, 11950779, 15801541 Closed in the default model.

438. efflux of cerivastatin-M1 into bile
   ATP [cytosol] + H2O [cytosol] + cerivastatin-M1 [cytosol] -> ADP [cytosol] + H+ [cytosol] + Pi [cytosol] + cerivastatin-M1 [extracellular]
   Genes: ABCG2 Closed in the default model.

439. hydroxylation of cerivastatin to M23 in hepatocytes, EC 1.14.14.1
   H+ + NADPH + O2 + cerivastatin -> H2O + NADP+ + cerivastatin-M23  (endoplasmic reticulum)
   Genes: CYP2C8
   Evidence: PMID 12433802, 9172950, 10976657, 20739906, 9804052, 11129127 Closed in the default model.

440. glucuronidation of cerivastatin-M23, EC 2.4.1.17
   UDP-glucuronate + cerivastatin-M23 -> H+ + UDP + cerivastatin-M23-glucuronide  (endoplasmic reticulum)
   Genes: UGT1A1 or UGT1A3
   Evidence: PMID 9172950, 11950779, 15801541 Closed in the default model.

441. beta-glucuronidase of cerivastatin-M23-glucuronide to M23 form, EC 3.2.1.31
   H2O + cerivastatin-M23-glucuronide -> glucuronate + cerivastatin-M23  (endoplasmic reticulum)
   Genes: GUSB
   Evidence: PMID 9172950, 11950779, 15801541 Closed in the default model.

442. spontaneous conversion of glucuronide to cerivastatin-M31 in hepatocytes
   SAM + cerivastatin-M23-glucuronide -> glucuronate + H+ + SAH + cerivastatin-M31  (endoplasmic reticulum)
   Evidence: PMID 9172950, 11950779, 15801541 Closed in the default model.

443. cerivastatin uptake by hepatocytes
   HCO3- [cytosol] + cerivastatin [extracellular] -> HCO3- [extracellular] + cerivastatin [cytosol]
   Genes: SLCO1B1 Closed in the default model.

444. uptake of cyclosporine by the enterocytes
   cyclosporine [extracellular] -> cyclosporine [cytosol]
   Evidence: PMID 1540489 Closed in the default model.

445. efflux of cyclosporine by P-gp from the enterocytes into lumen, EC 3.6.3.44
   ATP [cytosol] + H2O [cytosol] + cyclosporine [cytosol] -> ADP [cytosol] + H+ [cytosol] + Pi [cytosol] + cyclosporine [extracellular]
   Genes: ABCB1
   Evidence: PMID 20103563 Closed in the default model.

446. CSAitr
   cyclosporine [cytosol] -> cyclosporine [endoplasmic reticulum] Closed in the default model.

447. formation of deoxy-fluvastatin-dinor, EC 1.3.3.6, 4.2.1.17, 1.1.1.35, 2.3.1.16
   CoA + H2O + NAD+ + fluvastatin -> acetyl-CoA + H+ + H2O2 + NADH + deoxy-fluvastatin-dinor  (peroxisome)
   Genes: ACAA1 or EHHADH or HSD17B4 or ACOX1
   Evidence: PMID 9804052, 8104114 Closed in the default model.

448. oxidation of fluvastatin to N-desisopropyl-fluvastatin in hepatocytes, EC 1.14.13.-
   4 H+ + NADPH + O2 + 3 SAH + fluvastatin -> H2O2 + NADP+ + 3 SAM + N-desisopropyl-fluvastatin  (endoplasmic reticulum)
   Genes: CYP2C9
   Evidence: PMID 10064574, 11368292, 8104114, 9804052 Closed in the default model.

449. excretion of dehydro-gliclazide into bile
   ATP [cytosol] + H2O [cytosol] + dehydro-gliclazide [cytosol] -> ADP [cytosol] + H+ [cytosol] + Pi [cytosol] + dehydro-gliclazide [extracellular]
   Evidence: PMID 1794262 Closed in the default model.

450. dehydrogenation of gliclazide to dehydro-gliclazide in hepatocytes
   NADP+ + Gliclazide -> H+ + NADPH + dehydro-gliclazide  (cytosol)
   Evidence: PMID 8825191 Closed in the default model.

451. excretion of dehydro-gliclazide into hepatic vein
   dehydro-gliclazide [cytosol] -> dehydro-gliclazide [extracellular]
   Evidence: PMID 8825191 Closed in the default model.

452. oxidation of pravastatin to desacyl pravastatin in hepatocytes, EC 1.14.13.-
   6 H+ + NADPH + 5 SAH + pravastatin -> 2 H2O + NADP+ + 5 SAM + desacyl dehydro-pravastatin  (endoplasmic reticulum)
   Genes: CYP3A4
   Evidence: PMID 9929499, 1680649, 9804052, 11192474 Closed in the default model.

453. DSPVSitr
   desacyl dehydro-pravastatin [endoplasmic reticulum] -> desacyl dehydro-pravastatin [cytosol] Closed in the default model.

454. efflux of desacyl dehydro-pravastatin into bile
   ATP [cytosol] + H2O [cytosol] + desacyl dehydro-pravastatin [cytosol] -> ADP [cytosol] + H+ [cytosol] + Pi [cytosol] + desacyl dehydro-pravastatin [extracellular]
   Genes: ABCC2 or ABCB11 or ABCG2
   Evidence: PMID 16714062, 17177112 Closed in the default model.

455. exit of desacyl dehydro-pravastatin into hepatic vein
   desacyl dehydro-pravastatin [cytosol] -> desacyl dehydro-pravastatin [extracellular]
   Evidence: PMID 1680649, 11192473, 9804052, 16714062, 18563955 Closed in the default model.

456. formation of epoxy derivative of tacrolimus in hepatocytes
   3 H+ + O2 + 3 SAH + Tacrolimus -> 3 SAM + 31-O-Desmethyl,19-Hydroxy,37, 39-Epoxy-tacrolimus  (endoplasmic reticulum)
   Evidence: PMID 12190331, 7536652, 17965516, 16501005 Closed in the default model.

457. glucuronidation of fluvastatin
   UDP-glucuronate + fluvastatin -> H+ + UDP + fluvstatin-glucuronide  (endoplasmic reticulum)
   Evidence: PMID 15801541, 11950779, 8104114 Closed in the default model.

458. spontaneous conversion of glucuronide to trans-lactone-fluvastatin in hepatocytes
   fluvstatin-glucuronide -> glucuronate + trans-lactone-fluvastatin  (endoplasmic reticulum)
   Evidence: PMID 15801541, 11950779, 8104114 Closed in the default model.

459. hydrolysis of lactone to fluvastatin in hepatocytes
   H2O + trans-lactone-fluvastatin -> fluvastatin  (endoplasmic reticulum)
   Evidence: PMID 15801541, 11950779, 8104114 Closed in the default model.

460. TLACFVSitr
   trans-lactone-fluvastatin [endoplasmic reticulum] -> trans-lactone-fluvastatin [cytosol] Closed in the default model.

461. exit of trans-lactone-fluvastatin into hepatic vein for excretion in urine
   trans-lactone-fluvastatin [cytosol] -> trans-lactone-fluvastatin [extracellular]
   Evidence: PMID 8104114, 11368292 Closed in the default model.

462. efflux of fluvastatin into bile for excretion into faeces
   ATP [cytosol] + H2O [cytosol] + fluvastatin [cytosol] -> ADP [cytosol] + H+ [cytosol] + Pi [cytosol] + fluvastatin [extracellular] Closed in the default model.

463. uptake of fluvastatin by enterocytes
   HCO3- [cytosol] + fluvastatin [extracellular] -> HCO3- [extracellular] + fluvastatin [cytosol]
   Genes: SLCO2B1 Closed in the default model.

464. efflux of fluvastatin from enterocytes into portal blood
   fluvastatin [cytosol] -> fluvastatin [extracellular]
   Evidence: PMID 11368292 Closed in the default model.

465. threo isomer formation of fluvastatin
   fluvastatin -> threo-isomer of fluvastain  (cytosol)
   Evidence: PMID 8104114 Closed in the default model.

466. exit of threo-isomer of fluvastain into hepatic vein for excretion in urine
   threo-isomer of fluvastain [cytosol] -> threo-isomer of fluvastain [extracellular]
   Evidence: PMID 8104114, 11368292 Closed in the default model.

467. FVSitx
   fluvastatin [cytosol] -> fluvastatin [peroxisome] Closed in the default model.

468. FVSCOAhc
   ATP + CoA + fluvastatin -> AMP + PPi + fluvastatin-CoA form  (cytosol) Closed in the default model.

469. FVSCOAitx
   fluvastatin-CoA form [cytosol] -> fluvastatin-CoA form [peroxisome] Closed in the default model.

470. beta oxidation (4 cycles) & CYP oxidation of fluvastatin-CoA to des-isoproylpropionic-acid-fluvastatin-CoA in hepatocytes, EC 1.3.3.6, 4.2.1.17, 1.1.1.35, 2.3.1.16, 1.14.13.-
   4 CoA + 2 H2O + 4 NAD+ + NADPH + 2 O2 + fluvastatin-CoA form -> 4 acetyl-CoA + 3 H+ + 2 H2O2 + 4 NADH + NADP+ + des-isoproylpropionic-acid-fluvastatin-CoA  (peroxisome)
   Genes: ACAA1 or EHHADH or HSD17B4 or CYP2C9 or ACOX1
   Evidence: PMID 9804052, 8104114 Closed in the default model.

471. PROFVSCOAitx
   des-isoproylpropionic-acid-fluvastatin-CoA [peroxisome] -> des-isoproylpropionic-acid-fluvastatin-CoA [cytosol] Closed in the default model.

472. thioesterase/ hydrolase for release of des-isoproylpropionic-acid-fluvastatin in hepatocytes
   H2O + 2 SAM + des-isoproylpropionic-acid-fluvastatin-CoA -> CoA + 2 H+ + 2 SAH + des-isoproylpropionic-acid-fluvastatin  (cytosol)
   Evidence: PMID 9804052, 8104114 Closed in the default model.

473. exit of des-isoproylpropionic-acid-fluvastatin into hepatic vein
   des-isoproylpropionic-acid-fluvastatin [cytosol] -> des-isoproylpropionic-acid-fluvastatin [extracellular]
   Evidence: PMID 8104114, 11368292 Closed in the default model.

474. FVSitr
   fluvastatin [cytosol] -> fluvastatin [endoplasmic reticulum] Closed in the default model.

475. excretion of gliclazide into bile
   ATP [cytosol] + H2O [cytosol] + Gliclazide [cytosol] -> ADP [cytosol] + H+ [cytosol] + Pi [cytosol] + Gliclazide [extracellular]
   Evidence: PMID 1794262 Closed in the default model.

476. uptake of gliclazide into enterocytes
   Gliclazide [extracellular] -> Gliclazide [cytosol]
   Evidence: PMID 18844675, 1794262 Closed in the default model.

477. GLZitr
   Gliclazide [cytosol] -> Gliclazide [endoplasmic reticulum] Closed in the default model.

478. oxidation of gliclazide to methyl-hydroxy-gliclazide in hepatocytes, EC 1.14.13.-, 1.14.14.1
   H+ + NADPH + O2 + Gliclazide -> H2O + NADP+ + Methyl-hydroxy-gliclazide  (endoplasmic reticulum)
   Genes: CYP2C18 or CYP2C9 or CYP2C19
   Evidence: PMID 18204476, 1794262, 17517049, 8825191, 3984386 Closed in the default model.

479. MHGLZitr
   Methyl-hydroxy-gliclazide [endoplasmic reticulum] -> Methyl-hydroxy-gliclazide [cytosol] Closed in the default model.

480. excretion of Methyl-hydroxy-gliclazide into bile
   ATP [cytosol] + H2O [cytosol] + Methyl-hydroxy-gliclazide [cytosol] -> ADP [cytosol] + H+ [cytosol] + Pi [cytosol] + Methyl-hydroxy-gliclazide [extracellular]
   Evidence: PMID 1794262 Closed in the default model.

481. excretion of Methyl-hydroxy-gliclazide into hepatic vein
   Methyl-hydroxy-gliclazide [cytosol] -> Methyl-hydroxy-gliclazide [extracellular]
   Evidence: PMID 8825191 Closed in the default model.

482. oxidation of losartan to active metabolite EXP3174 (M6) in hepatocytes, EC 1.14.13.-
   O2 + Losartan -> H+ + H2O + Losartan-E3174/ losartan-M6  (endoplasmic reticulum)
   Genes: CYP2C9 or CYP3A4
   Evidence: PMID 16029066, 7736913, 1352222, 8529329, 7736926, 11408373 Closed in the default model.

483. glucuronidation of losartan-M6 to losartan-M4 in hepatocytes
   UDP-glucuronate + Losartan-E3174/ losartan-M6 -> UDP + Losartan-M4 (glucuronide derivative)  (endoplasmic reticulum)
   Evidence: PMID 16029066, 1352222, 18378273 Closed in the default model.

484. LST4EXPitr
   Losartan-E3174/ losartan-M6 [endoplasmic reticulum] -> Losartan-E3174/ losartan-M6 [cytosol] Closed in the default model.

485. uptake of Losartan-E3174 into hepatocytes
   chloride [cytosol] + Losartan-E3174/ losartan-M6 [extracellular] -> chloride [extracellular] + Losartan-E3174/ losartan-M6 [cytosol]
   Evidence: PMID 12024214 Closed in the default model.

486. efflux of Torasemide-M1 into hepatic vein
   chloride [extracellular] + Torasemide-M1 [cytosol] -> chloride [cytosol] + Torasemide-M1 [extracellular]
   Evidence: PMID 9474471 Closed in the default model.

487. uptake of Losartan-N2-glucuronide / Losartan-M7 into hepatocytes
   chloride [cytosol] + Losartan-N2-glucuronide / Losartan-M7 [extracellular] -> chloride [extracellular] + Losartan-N2-glucuronide / Losartan-M7 [cytosol]
   Evidence: PMID 12024214 Closed in the default model.

488. efflux of Torasemide-M3 into hepatic vein
   chloride [extracellular] + Torasemide-M3 [cytosol] -> chloride [cytosol] + Torasemide-M3 [extracellular]
   Evidence: PMID 9474471 Closed in the default model.

489. uptake of losartan via antiport into enterocytes
   chloride [cytosol] + Losartan [extracellular] -> chloride [extracellular] + Losartan [cytosol]
   Evidence: PMID 12024214 Closed in the default model.

490. efflux of Torasemide-M5 into hepatic vein
   chloride [extracellular] + Torasemide-M5 [cytosol] -> chloride [cytosol] + Torasemide-M5 [extracellular]
   Evidence: PMID 9474471 Closed in the default model.

491. efflux of Torasemide into hepatic vein
   chloride [extracellular] + Torasemide [cytosol] -> chloride [cytosol] + Torasemide [extracellular]
   Evidence: PMID 9474471 Closed in the default model.

492. uptake of torasemide into enterocytes via antiport
   HCO3- [cytosol] + Torasemide [extracellular] -> HCO3- [extracellular] + Torasemide [cytosol] Closed in the default model.

493. TMDitr
   Torasemide [cytosol] -> Torasemide [endoplasmic reticulum] Closed in the default model.

494. tolyl methylhydroxylation of torasemide in hepatocytes, EC 1.14.13.-
   H+ + NADPH + O2 + Torasemide -> H2O + NADP+ + Torasemide-M1  (endoplasmic reticulum)
   Genes: CYP2C9
   Evidence: PMID 7891318, 9474471, 15592327, 16969365, 19442083 Closed in the default model.

495. oxidation of torasemide-M1 to M5 in hepatocytes, EC 1.14.13.-
   O2 + Torasemide-M1 -> H+ + H2O + Torasemide-M5  (endoplasmic reticulum)
   Genes: CYP2C9
   Evidence: PMID 7891318, 9474471, 15592327, 16969365, 19442083 Closed in the default model.

496. TMDM1itr
   Torasemide-M1 [endoplasmic reticulum] -> Torasemide-M1 [cytosol] Closed in the default model.

497. hydroxylation of torasemide to torasemide-M3 in hepatocytes
   H+ + NADPH + O2 + Torasemide -> H2O + NADP+ + Torasemide-M3  (endoplasmic reticulum)
   Evidence: PMID 7891318, 9474471, 15592327, 16969365, 19442083 Closed in the default model.

498. uptake of torasemide into hepatocytes via OAT1
   AKG [cytosol] + Na+ [extracellular] + Torasemide [extracellular] -> AKG [extracellular] + Na+ [cytosol] + Torasemide [cytosol]
   Genes: SLC22A6
   Evidence: PMID 15039295, 16934049, 15592327, 10919840 Closed in the default model.

499. uptake of torasemide into enterocytes via diffusion
   Torasemide [extracellular] -> Torasemide [cytosol] Closed in the default model.

500. efflux of losartan by P-gp from the enterocytes into lumen, EC 3.6.3.44
   ATP [cytosol] + H2O [cytosol] + Losartan [cytosol] -> ADP [cytosol] + H+ [cytosol] + Pi [cytosol] + Losartan [extracellular]
   Genes: ABCB1
   Evidence: PMID 20103563 Closed in the default model.

501. uptake of losartan via diffusion into enterocytes
   Losartan [extracellular] -> Losartan [cytosol]
   Evidence: PMID 10725273, 18824524 Closed in the default model.

502. LSTNitr
   Losartan [cytosol] -> Losartan [endoplasmic reticulum] Closed in the default model.

503. formation of losartan-N1-glucuronide in hepatocytes, EC 2.4.1.17
   UDP-glucuronate + Losartan -> UDP + Losartan-N1-glucuronide  (endoplasmic reticulum)
   Genes: UGT1A10
   Evidence: PMID 18378273 Closed in the default model.

504. oxidation of losartan to Losartan-M1 in hepatocytes, EC 1.14.13.-
   H+ + NADPH + O2 + Losartan -> H2O + NADP+ + Losartan-M1  (endoplasmic reticulum)
   Genes: CYP2C9 or CYP3A4
   Evidence: PMID 16029066, 1352222, 18378273 Closed in the default model.

505. oxidation of losartan to Losartan-M2 in hepatocytes, EC 1.14.13.-
   H+ + NADPH + O2 + Losartan -> H2O + NADP+ + Losartan-M2  (endoplasmic reticulum)
   Genes: CYP2C9 or CYP3A4
   Evidence: PMID 16029066, 1352222, 18378273 Closed in the default model.

506. oxidation of losartan to Losartan-M5 in hepatocytes, EC 1.14.13.-
   H+ + NADPH + O2 + Losartan -> H2O + NADP+ + Losartan-M5  (endoplasmic reticulum)
   Genes: CYP2C9 or CYP3A4
   Evidence: PMID 16029066, 1352222, 18378273 Closed in the default model.

507. glucuronidation of losartan to losartan-M7/Losartan-N2-glucuronide in hepatocytes, EC 2.4.1.17
   UDP-glucuronate + Losartan -> UDP + Losartan-N2-glucuronide / Losartan-M7  (endoplasmic reticulum)
   Genes: UGT2B7 or UGT2B17 or UGT1A9 or UGT1A1 or UGT1A8 or UGT1A10 or UGT1A3 or UGT1A7 or UGT1A4
   Evidence: PMID 16029066, 1352222, 18378273 Closed in the default model.

508. LSTNM7itr
   Losartan-N2-glucuronide / Losartan-M7 [endoplasmic reticulum] -> Losartan-N2-glucuronide / Losartan-M7 [cytosol] Closed in the default model.

509. reconversion of open acid form to lactone form of lovastatin
   ATP + lovastatin-hydroxyacid form -> AMP + PPi + lovastatin lactone form  (cytosol)
   Evidence: PMID 11560866, 7905377, 11950779 Closed in the default model.

510. conversion of pro-durg lovastatin to active hydroxyacid form in hepatocytes, EC 3.1.1.2
   H2O + lovastatin lactone form -> H+ + lovastatin-hydroxyacid form  (cytosol)
   Genes: PON3
   Evidence: PMID 9929499, 15772423, 1929403 Closed in the default model.

511. efflux of lovastatin acid by P-gp from the enterocytes into lumen, EC 3.6.3.44
   ATP [cytosol] + H2O [cytosol] + lovastatin-hydroxyacid form [cytosol] -> ADP [cytosol] + H+ [cytosol] + Pi [cytosol] + lovastatin-hydroxyacid form [extracellular]
   Genes: ABCB1
   Evidence: PMID 20103563 Closed in the default model.

512. LVSTACIDitr
   lovastatin-hydroxyacid form [cytosol] -> lovastatin-hydroxyacid form [endoplasmic reticulum] Closed in the default model.

513. hydroxylation of lovastatin-hydroxyacid form to 6-beta-hydroxy-lovastatin-acid form, EC 1.14.13.-, 1.14.14.1
   H+ + NADPH + O2 + lovastatin-hydroxyacid form -> H2O + NADP+ + 6'-beta-hydroxy-lovastatin-acid form  (endoplasmic reticulum)
   Genes: CYP3A5 or CYP2C8 or CYP3A4
   Evidence: PMID 15998357 Closed in the default model.

514. 6HLVSTACIDitr
   6'-beta-hydroxy-lovastatin-acid form [endoplasmic reticulum] -> 6'-beta-hydroxy-lovastatin-acid form [cytosol] Closed in the default model.

515. hydroxylation of lovastatin-hydroxyacid form to 6-beta-hydroxy-lovastatin-acid form, EC 1.14.13.-, 1.14.14.1
   H+ + NADPH + O2 + lovastatin-hydroxyacid form -> 2 H2O + NADP+ + 6'-exomethylene-lovastatin-acid form  (endoplasmic reticulum)
   Genes: CYP3A5 or CYP2C8 or CYP3A4
   Evidence: PMID 15998357 Closed in the default model.

516. 6MELVACIDitr
   6'-exomethylene-lovastatin-acid form [endoplasmic reticulum] -> 6'-exomethylene-lovastatin-acid form [cytosol] Closed in the default model.

517. efflux of lovastatin lactone by P-gp from the enterocytes into lumen, EC 3.6.3.44
   ATP [cytosol] + H2O [cytosol] + lovastatin lactone form [cytosol] -> ADP [cytosol] + H+ [cytosol] + Pi [cytosol] + lovastatin lactone form [extracellular]
   Genes: ABCB1
   Evidence: PMID 20103563 Closed in the default model.

518. uptake of lovastatin by enterocytes
   lovastatin lactone form [extracellular] -> lovastatin lactone form [cytosol]
   Evidence: PMID 16714062 Closed in the default model.

519. LVSTitr
   lovastatin lactone form [cytosol] -> lovastatin lactone form [endoplasmic reticulum] Closed in the default model.

520. oxidation of lovastatin to 3-hydroxy-lovastatin in hepatocytes, EC 1.14.13.-, 1.14.14.1
   H+ + NADPH + O2 + lovastatin lactone form -> H2O + NADP+ + 3''-hydroxy-lovastatin lactone form  (endoplasmic reticulum)
   Genes: CYP3A5 or CYP2C8 or CYP3A4
   Evidence: PMID 1929403, 15998357, 11029845 Closed in the default model.

521. 3HLVSTitr
   3''-hydroxy-lovastatin lactone form [endoplasmic reticulum] -> 3''-hydroxy-lovastatin lactone form [cytosol] Closed in the default model.

522. oxidation of lovastatin to 6-beta-hydroxy-lovastatin in hepatocytes, EC 1.14.13.-, 1.14.14.1
   H+ + NADPH + O2 + lovastatin lactone form -> H2O + NADP+ + 6'-beta-hydroxy-lovastatin lactone form  (endoplasmic reticulum)
   Genes: CYP3A5 or CYP2C8 or CYP3A4
   Evidence: PMID 1929403, 15998357, 11029845 Closed in the default model.

523. 6HLVSTitr
   6'-beta-hydroxy-lovastatin lactone form [endoplasmic reticulum] -> 6'-beta-hydroxy-lovastatin lactone form [cytosol] Closed in the default model.

524. oxidation of lovastatin to 6-exomethylene-lovastatin in hepatocytes, EC 1.14.13.-, 1.14.14.1
   H+ + NADPH + O2 + lovastatin lactone form -> 2 H2O + NADP+ + 6'-exomethylene-lovastatin lactone form  (endoplasmic reticulum)
   Genes: CYP3A5 or CYP2C8 or CYP3A4
   Evidence: PMID 1929403, 15998357, 11029845 Closed in the default model.

525. 6MELVSTitr
   6'-exomethylene-lovastatin lactone form [endoplasmic reticulum] -> 6'-exomethylene-lovastatin lactone form [cytosol] Closed in the default model.

526. efflux of midazolam-glucuronide into hepatic vein
   Midazolam-glucuronide [cytosol] -> Midazolam-glucuronide [extracellular]
   Evidence: PMID 18256203, 7199324 Closed in the default model.

527. uptake of midazolam by enterocytes
   Midazolam [extracellular] -> Midazolam [cytosol]
   Evidence: PMID 17498391 Closed in the default model.

528. efflux of midazolam by P-gp from the enterocytes into lumen, EC 3.6.3.44
   ATP [cytosol] + H2O [cytosol] + Midazolam [cytosol] -> ADP [cytosol] + H+ [cytosol] + Pi [cytosol] + Midazolam [extracellular]
   Genes: ABCB1
   Evidence: PMID 12751631 Closed in the default model.

529. MDZitr
   Midazolam [cytosol] -> Midazolam [endoplasmic reticulum] Closed in the default model.

530. MDZGLChr
   UDP-glucuronate + Midazolam -> UDP + Midazolam-glucuronide  (endoplasmic reticulum) Closed in the default model.

531. MDZGLCitr
   Midazolam-glucuronide [endoplasmic reticulum] -> Midazolam-glucuronide [cytosol] Closed in the default model.

532. efflux of pitavastatin by BCRP from the enterocytes into lumen
   ATP [cytosol] + H2O [cytosol] + pitavastatin [cytosol] -> ADP [cytosol] + H+ [cytosol] + Pi [cytosol] + pitavastatin [extracellular]
   Genes: ABCG2 Closed in the default model.

533. uptake of pitavastatin by enterocytes
   HCO3- [cytosol] + pitavastatin [extracellular] -> HCO3- [extracellular] + pitavastatin [cytosol]
   Genes: SLCO1A2 or SLCO2B1 Closed in the default model.

534. efflux of pitavastatin from enterocytes into portal blood
   pitavastatin [cytosol] -> pitavastatin [extracellular]
   Evidence: PMID 17721009, 17657716, 17086094 Closed in the default model.

535. PTVSTitr
   pitavastatin [cytosol] -> pitavastatin [endoplasmic reticulum] Closed in the default model.

536. glucuronidation of pitavastatin in hepatocytes, EC 2.4.1.17
   2 UDP-glucuronate + pitavastatin -> 2 UDP + pitavastatin-glucuronide  (endoplasmic reticulum)
   Genes: UGT1A6 or UGT2B7 or UGT1A1 or UGT1A3 or UGT1A4
   Evidence: PMID 12519692, 15801541, 11950779 Closed in the default model.

537. spontaneous conversion of glucuronide to lactone form of pitavastatin in hepatocytes
   pitavastatin-glucuronide -> 2 glucuronate + pitavastatin-lactone  (endoplasmic reticulum)
   Evidence: PMID 12519692, 15801541, 11950779 Closed in the default model.

538. hydrolysis of latone to free acid form of pitavastatin in hepatocytes, EC 3.1.1.2
   2 H2O + pitavastatin-lactone -> 2 H+ + pitavastatin  (endoplasmic reticulum)
   Genes: PON3
   Evidence: PMID 12519692, 15801541, 11950779 Closed in the default model.

539. oxidation of pitavastatin to pitavastatin-M13 in hepatocytes, EC 1.14.13.-, 1.14.14.1
   H+ + NADPH + 2 O2 + pitavastatin -> H2O2 + NADP+ + pitavastatin-M13  (endoplasmic reticulum)
   Genes: CYP2C9 or CYP2C8
   Evidence: PMID 12519692, 10077432 Closed in the default model.

540. PTVSTM13itr
   pitavastatin-M13 [endoplasmic reticulum] -> pitavastatin-M13 [cytosol] Closed in the default model.

541. PTVSTM13te
   pitavastatin-M13 [cytosol] -> pitavastatin-M13 [extracellular] Closed in the default model.

542. oxidation of pitavastatin to pitavastatin-M3 in hepatocytes, EC 1.14.13.-
   O2 + pitavastatin -> 2 H2O + pitavastatin-M3  (endoplasmic reticulum)
   Genes: CYP3A4
   Evidence: PMID 12519692, 10077432 Closed in the default model.

543. PTVSTLACitr
   pitavastatin-lactone [endoplasmic reticulum] -> pitavastatin-lactone [cytosol] Closed in the default model.

544. exit of pravastatin-lactone into hepatic vein
   pitavastatin-lactone [cytosol] -> pitavastatin-lactone [extracellular]
   Evidence: PMID 12519692, 22356292 Closed in the default model.

545. pravastatin efflux into lumen for excretion into feces
   ATP [cytosol] + H2O [cytosol] + pravastatin [cytosol] -> ADP [cytosol] + H+ [cytosol] + Pi [cytosol] + pravastatin [extracellular]
   Genes: ABCC2 or ABCG2
   Evidence: PMID 17177112
   Rhea 63909, 63908 Closed in the default model.

546. uptake of pravastatin by enterocytes via proton coupled mechanism
   H+ [extracellular] + pravastatin [extracellular] -> H+ [cytosol] + pravastatin [cytosol]
   Evidence: PMID 11192473, 1680649, 11192473 Closed in the default model.

547. pravastatin exit into portal blood
   pravastatin [cytosol] -> pravastatin [extracellular]
   Evidence: PMID 11192473 Closed in the default model.

548. uptake of pravastatin by enterocytes
   HCO3- [cytosol] + pravastatin [extracellular] -> HCO3- [extracellular] + pravastatin [cytosol]
   Genes: SLCO2B1
   Evidence: PMID 12724351 Closed in the default model.

549. PVSitr
   pravastatin [cytosol] -> pravastatin [endoplasmic reticulum] Closed in the default model.

550. glucuronidation of pravastatin in hepatocytes
   UDP-glucuronate + pravastatin -> H+ + UDP + pravastatin glucuronide  (endoplasmic reticulum)
   Evidence: PMID 1680649, 11950779 Closed in the default model.

551. PVSGLUCitr
   pravastatin glucuronide [endoplasmic reticulum] -> pravastatin glucuronide [cytosol] Closed in the default model.

552. efflux of pravastatin glucuronide into bile
   ATP [cytosol] + H2O [cytosol] + pravastatin glucuronide [cytosol] -> ADP [cytosol] + H+ [cytosol] + Pi [cytosol] + pravastatin glucuronide [extracellular]
   Genes: ABCC2 or ABCB11 or ABCG2
   Evidence: PMID 16714062, 17177112 Closed in the default model.

553. exit of pravastatin glucuronide into hepatic vein
   pravastatin glucuronide [cytosol] -> pravastatin glucuronide [extracellular]
   Evidence: PMID 1680649, 11192473, 9804052, 16714062, 18563955 Closed in the default model.

554. formation of triol metabolite of pravastatin in hepatocytes, EC 1.14.13.-
   2 H+ + 2 NADPH + 2 O2 + pravastatin -> H2O2 + 2 NADP+ + triol metabolite of pravastatin  (endoplasmic reticulum)
   Genes: CYP3A4
   Evidence: PMID 9929499, 1680649, 9804052, 11192474 Closed in the default model.

555. TRIPVSitr
   triol metabolite of pravastatin [endoplasmic reticulum] -> triol metabolite of pravastatin [cytosol] Closed in the default model.

556. efflux of triol metabolite of pravastatin into bile
   ATP [cytosol] + H2O [cytosol] + triol metabolite of pravastatin [cytosol] -> ADP [cytosol] + H+ [cytosol] + Pi [cytosol] + triol metabolite of pravastatin [extracellular]
   Genes: ABCC2 or ABCB11 or ABCG2
   Evidence: PMID 16714062, 17177112 Closed in the default model.

557. exit of triol metabolite of pravastatin into hepatic vein
   triol metabolite of pravastatin [cytosol] -> triol metabolite of pravastatin [extracellular]
   Evidence: PMID 1680649, 11192473, 9804052, 16714062, 18563955 Closed in the default model.

558. efflux of simvastatin dihydroxy acid form into bile
   ATP [cytosol] + H2O [cytosol] + simvastatin dihydroxy acid form [cytosol] -> ADP [cytosol] + H+ [cytosol] + Pi [cytosol] + simvastatin dihydroxy acid form [extracellular]
   Genes: ABCB1 Closed in the default model.

559. beta-glucuronidation of simvastatin-acyl-glucuronide to simvastatin dihydroxy acid form, EC 3.2.1.31
   H2O + simvastatin-acyl-glucuronide -> glucuronate + H+ + simvastatin dihydroxy acid form  (endoplasmic reticulum)
   Genes: GUSB
   Evidence: PMID 11950779 Closed in the default model.

560. glucuronidation of the open acid form of simvastatin, EC 2.4.1.17
   UDP-glucuronate + simvastatin dihydroxy acid form -> UDP + simvastatin-acyl-glucuronide  (endoplasmic reticulum)
   Genes: UGT1A1 or UGT1A3
   Evidence: PMID 11950779 Closed in the default model.

561. spontaneous conversion of glucuronide to lactone form of simvastatin
   simvastatin-acyl-glucuronide -> glucuronate + simvastatin lactone form  (endoplasmic reticulum)
   Evidence: PMID 11950779 Closed in the default model.

562. efflux of simvastatin dihydroxy acid form into hepatic vein
   simvastatin dihydroxy acid form [cytosol] -> simvastatin dihydroxy acid form [extracellular]
   Evidence: PMID 1971563 Closed in the default model.

563. efflux of simvastatin by P-gp from the enterocytes into lumen, EC 3.6.3.44
   ATP [cytosol] + H2O [cytosol] + simvastatin lactone form [cytosol] -> ADP [cytosol] + H+ [cytosol] + Pi [cytosol] + simvastatin lactone form [extracellular]
   Genes: ABCB1
   Evidence: PMID 15616150 Closed in the default model.

564. uptake of simvastatin by enterocytes
   simvastatin lactone form [extracellular] -> simvastatin lactone form [cytosol]
   Evidence: PMID 16714062 Closed in the default model.

565. conversion of simvastatin pro-drug to active form, EC 3.1.1.2
   H2O + simvastatin lactone form -> H+ + simvastatin dihydroxy acid form  (cytosol)
   Genes: PON3
   Evidence: PMID 1976071, 9321523, 1971563, 11950779 Closed in the default model.

566. conversion of open acid form to lactone form of simvastatin
   ATP + simvastatin dihydroxy acid form -> AMP + PPi + simvastatin lactone form  (cytosol)
   Evidence: PMID 11950779 Closed in the default model.

567. SMVitr
   simvastatin lactone form [cytosol] -> simvastatin lactone form [endoplasmic reticulum] Closed in the default model.

568. SMVACIDitr
   simvastatin dihydroxy acid form [cytosol] -> simvastatin dihydroxy acid form [endoplasmic reticulum] Closed in the default model.

569. uptake of simvastatin by hepatocytes
   HCO3- [cytosol] + simvastatin lactone form [extracellular] -> HCO3- [extracellular] + simvastatin lactone form [cytosol]
   Genes: SLCO1B1
   Evidence: PMID 21245207, 19785645, 21942630 Closed in the default model.

570. uptake of tacrolimus by enterocytes
   Tacrolimus [extracellular] -> Tacrolimus [cytosol]
   Evidence: PMID 12676880 Closed in the default model.

571. efflux of tacrolimus into intestinal lumen by P-gp
   ATP [cytosol] + H2O [cytosol] + Tacrolimus [cytosol] -> ADP [cytosol] + H+ [cytosol] + Pi [cytosol] + Tacrolimus [extracellular]
   Genes: ABCB1 Closed in the default model.

572. TACRitr
   Tacrolimus [cytosol] -> Tacrolimus [endoplasmic reticulum] Closed in the default model.